AGORA2 Streptococcus pneumoniae GA17971: Glutamate metabolism
Organism: Streptococcus pneumoniae GA17971
6 reactions and 5 genes.

reaction | equation | compartment | EC | gene rule | PMID
glutamate racemase | D-Glutamate ⇌ L-glutamate | cytosol | 5.1.1.3 | 760793.3.1891.peg | -
L-Alanine Transaminase | 2-Oxoglutarate + L-alanine ⇌ L-glutamate + Pyruvate | cytosol | 2.6.1.2 | 760793.3.2023.peg | -
Glutamine Synthetase | ATP + L-glutamate + Ammonium → ADP + L-glutamine + H+ + phosphate | cytosol | 6.3.1.2 | 760793.3.517_18.peg | -
L-Glutamate:NADP+ oxidoreductase (transaminating) | 2 L-glutamate + NADP+ ⇌ 2-Oxoglutarate + L-glutamine + H+ + NADPH | cytosol | 1.4.1.13 | unknown gene and SPAR52_RS10930 | -
glutamate dehydrogenase (NADP) | L-glutamate + H2O + NADP+ ⇌ 2-Oxoglutarate + H+ + NADPH + Ammonium | cytosol | 1.4.1.4 | 760793.3.1339_8.peg | -
1-pyrroline-5-carboxylate dehydrogenase | 1-Pyrroline-5-carboxylate + 2 H2O + NAD+ → L-glutamate + H+ + NADH | cytosol | 1.5.1.12 | - | -